AUG15_reduced_model_CF_ZeLa_P8_Bio144 (LewisLabUCSD/iCHO3K): KERATAN SULFATE SYNTHESIS
Organism: an organism or community that the file does not name
59 reactions and 23 genes.

- 2 udpgalactose + core4 g → 2 H+ + 2 udp c9h11n2o12p2 + keratan sulfate ii biosynthesis, precursor 1 in the Golgi apparatus. beta-N-acetylglucosaminylglycopeptide beta-1,4-galactosyltransferase, Golgi, encoded by B4galt5 or B4galt1 or B4galt3 or B4galt2 or B4galt4.
- cmp-n-acetylneuraminate + keratan sulfate ii biosynthesis, precursor 1 → H+ + cmp c9h12n3o8p + keratan sulfate ii boisynthesis, precursor 2 in the Golgi apparatus. beta-galactoside alpha-2,3-sialyltransferase, encoded by St3gal4 or LOC100754088 or St3gal2 or LOC113830741.
- udp-n-acetyl-d-glucosamine + keratan sulfate ii boisynthesis, precursor 2 → H+ + udp c9h11n2o12p2 + keratan sulfate ii biosynthesis, precursor 3 in the Golgi apparatus. N-acetyllactosaminide beta-1,3-N-acetylglucosaminyltransferase, Golgi apparatus, encoded by B3gnt2 or B3gnt4 or B4gat1 or B3gnt7 or B3gntl1 or B3gnt3 or B3gnt8 or B3gnt9.
- udpgalactose + keratan sulfate ii biosynthesis, precursor 3 → H+ + udp c9h11n2o12p2 + keratan sulfate ii biosynthesis, precursor 4 in the Golgi apparatus. beta-N-acetylglucosaminylglycopeptide beta-1,4-galactosyltransferase, Golgi, encoded by B4galt5 or B4galt1 or B4galt3 or B4galt2 or B4galt4.
- udp-n-acetyl-d-glucosamine + keratan sulfate ii biosynthesis, precursor 4 → H+ + udp c9h11n2o12p2 + keratan sulfate ii biosynthesis, precursor 5 in the Golgi apparatus. N-acetyllactosaminide beta-1,3-N-acetylglucosaminyltransferase, Golgi apparatus, encoded by B3gnt2 or B3gnt4 or B4gat1 or B3gnt7 or B3gntl1 or B3gnt3 or B3gnt8 or B3gnt9.
- keratan sulfate ii biosynthesis, precursor 5 + 3'-phosphoadenosine 5'-phosphosulfate; (2r,3s,4r,5r)-5-(6-amino-9h-purin-9-yl)-4-hydroxy-2-({[(sulfonatooxy)phosphinato]oxy}methyl)oxolan-3-yl phosphate → H+ + keratan sulfate ii biosynthesis, precursor 6 + adenosine 3',5'-bismonophosphate in the Golgi apparatus. galactose/N-acetylglucosamine 6-O-sulfotransferase, Golgi apparatus, encoded by Chst2 or Chst4 or Chst6.
- udpgalactose + keratan sulfate ii biosynthesis, precursor 6 → H+ + udp c9h11n2o12p2 + keratan sulfate ii biosynthesis, precursor 7 in the Golgi apparatus. beta-N-acetylglucosaminylglycopeptide beta-1,4-galactosyltransferase, Golgi, encoded by B4galt5 or B4galt1 or B4galt3 or B4galt2 or B4galt4.
- udp-n-acetyl-d-glucosamine + keratan sulfate ii biosynthesis, precursor 7 → H+ + udp c9h11n2o12p2 + keratan sulfate ii biosynthesis, precursor 8 in the Golgi apparatus. N-acetyllactosaminide beta-1,3-N-acetylglucosaminyltransferase, Golgi apparatus, encoded by B3gnt2 or B3gnt4 or B4gat1 or B3gnt7 or B3gntl1 or B3gnt3 or B3gnt8 or B3gnt9.
- keratan sulfate ii biosynthesis, precursor 8 + 3'-phosphoadenosine 5'-phosphosulfate; (2r,3s,4r,5r)-5-(6-amino-9h-purin-9-yl)-4-hydroxy-2-({[(sulfonatooxy)phosphinato]oxy}methyl)oxolan-3-yl phosphate → H+ + keratan sulfate ii biosynthesis, precursor 9 + adenosine 3',5'-bismonophosphate in the Golgi apparatus. galactose/N-acetylglucosamine 6-O-sulfotransferase, Golgi apparatus, encoded by Chst2 or Chst4 or Chst6.
- udpgalactose + keratan sulfate ii biosynthesis, precursor 9 → H+ + udp c9h11n2o12p2 + keratan sulfate ii biosynthesis, precursor 10 in the Golgi apparatus. beta-N-acetylglucosaminylglycopeptide beta-1,4-galactosyltransferase, Golgi, encoded by B4galt5 or B4galt1 or B4galt3 or B4galt2 or B4galt4.
- keratan sulfate ii biosynthesis, precursor 10 + 3'-phosphoadenosine 5'-phosphosulfate; (2r,3s,4r,5r)-5-(6-amino-9h-purin-9-yl)-4-hydroxy-2-({[(sulfonatooxy)phosphinato]oxy}methyl)oxolan-3-yl phosphate → H+ + adenosine 3',5'-bismonophosphate + keratan sulfate ii (core 4-linked) in the Golgi apparatus. galactose/N-acetylglucosamine 6-O-sulfotransferase, Golgi apparatus, encoded by Chst1 or Chst3.
- cmp-n-acetylneuraminate + core2 g → H+ + cmp c9h12n3o8p + keratan sulfate ii biosynthesis, precursor 1 in the Golgi apparatus. beta-galactoside alpha-2,3-sialyltransferase (core 2), encoded by St3gal4 or LOC100754088 or St3gal2 or LOC113830741.
- udpgalactose + keratan sulfate ii biosynthesis, precursor 1 → H+ + udp c9h11n2o12p2 + keratan sulfate ii biosynthesis, precursor 2 in the Golgi apparatus. beta-N-acetylglucosaminylglycopeptide beta-1,4-galactosyltransferase, Golgi, encoded by B4galt5 or B4galt1 or B4galt3 or B4galt2 or B4galt4.
- udp-n-acetyl-d-glucosamine + keratan sulfate ii biosynthesis, precursor 2 → H+ + udp c9h11n2o12p2 + keratan sulfate ii biosynthesis, precursor 3 in the Golgi apparatus. N-acetyllactosaminide beta-1,3-N-acetylglucosaminyltransferase, Golgi apparatus, encoded by B3gnt2 or B3gnt4 or B4gat1 or B3gnt7 or B3gntl1 or B3gnt3 or B3gnt8 or B3gnt9.
- udpgalactose + keratan sulfate ii biosynthesis, precursor 3 → H+ + udp c9h11n2o12p2 + keratan sulfate ii biosynthesis, precursor 4 in the Golgi apparatus. beta-N-acetylglucosaminylglycopeptide beta-1,4-galactosyltransferase, Golgi, encoded by B4galt5 or B4galt1 or B4galt3 or B4galt2 or B4galt4.
- udp-n-acetyl-d-glucosamine + keratan sulfate ii biosynthesis, precursor 4 → H+ + udp c9h11n2o12p2 + keratan sulfate ii biosynthesis, precursor 5 in the Golgi apparatus. N-acetyllactosaminide beta-1,3-N-acetylglucosaminyltransferase, Golgi apparatus, encoded by B3gnt2 or B3gnt4 or B4gat1 or B3gnt7 or B3gntl1 or B3gnt3 or B3gnt8 or B3gnt9.
- keratan sulfate ii biosynthesis, precursor 5 + 3'-phosphoadenosine 5'-phosphosulfate; (2r,3s,4r,5r)-5-(6-amino-9h-purin-9-yl)-4-hydroxy-2-({[(sulfonatooxy)phosphinato]oxy}methyl)oxolan-3-yl phosphate → H+ + keratan sulfate ii biosynthesis, precursor 6 + adenosine 3',5'-bismonophosphate in the Golgi apparatus. galactose/N-acetylglucosamine 6-O-sulfotransferase, Golgi apparatus, encoded by Chst2 or Chst4 or Chst6.
- udpgalactose + keratan sulfate ii biosynthesis, precursor 6 → H+ + udp c9h11n2o12p2 + keratan sulfate ii biosynthesis, precursor 7 in the Golgi apparatus. beta-N-acetylglucosaminylglycopeptide beta-1,4-galactosyltransferase, Golgi, encoded by B4galt5 or B4galt1 or B4galt3 or B4galt2 or B4galt4.
- udp-n-acetyl-d-glucosamine + keratan sulfate ii biosynthesis, precursor 7 → H+ + udp c9h11n2o12p2 + keratan sulfate ii biosynthesis, precursor 8 in the Golgi apparatus. N-acetyllactosaminide beta-1,3-N-acetylglucosaminyltransferase, Golgi apparatus, encoded by B3gnt2 or B3gnt4 or B4gat1 or B3gnt7 or B3gntl1 or B3gnt3 or B3gnt8 or B3gnt9.
- keratan sulfate ii biosynthesis, precursor 8 + 3'-phosphoadenosine 5'-phosphosulfate; (2r,3s,4r,5r)-5-(6-amino-9h-purin-9-yl)-4-hydroxy-2-({[(sulfonatooxy)phosphinato]oxy}methyl)oxolan-3-yl phosphate → H+ + keratan sulfate ii biosynthesis, precursor 9 + adenosine 3',5'-bismonophosphate in the Golgi apparatus. galactose/N-acetylglucosamine 6-O-sulfotransferase, Golgi apparatus, encoded by Chst2 or Chst4 or Chst6.
- udpgalactose + keratan sulfate ii biosynthesis, precursor 9 → H+ + udp c9h11n2o12p2 + keratan sulfate ii biosynthesis, precursor 10 in the Golgi apparatus. beta-N-acetylglucosaminylglycopeptide beta-1,4-galactosyltransferase, Golgi, encoded by B4galt5 or B4galt1 or B4galt3 or B4galt2 or B4galt4.
- keratan sulfate ii biosynthesis, precursor 10 + 3'-phosphoadenosine 5'-phosphosulfate; (2r,3s,4r,5r)-5-(6-amino-9h-purin-9-yl)-4-hydroxy-2-({[(sulfonatooxy)phosphinato]oxy}methyl)oxolan-3-yl phosphate → H+ + adenosine 3',5'-bismonophosphate + keratan sulfate ii (core 2-linked) in the Golgi apparatus. galactose/N-acetylglucosamine 6-O-sulfotransferase, Golgi apparatus, encoded by Chst1 or Chst3.
- cmp-n-acetylneuraminate + {[galactosyl-(1,4)-n-acetyl-glucosaminyl-(1,2)-mannosyl-(1,3)-],[n-acetyl-glucosaminyl-(1,2)-mannosyl-(1,6)-]mannosyl-(1,4)-n-acetyl-glucosaminyl-(1,4)-[fucosyl-(1,6)]-n-acetyl-glucosaminyl}asparagine → H+ + cmp c9h12n3o8p + keratan sulfate i biosynthesis, precursor 1 in the Golgi apparatus. beta-galactoside alpha-2,3-sialyltransferase (complex N-glycan), encoded by St3gal3.
- udp-n-acetyl-d-glucosamine + keratan sulfate i biosynthesis, precursor 1 → H+ + udp c9h11n2o12p2 + keratan sulfate i biosynthesis, precursor 2 in the Golgi apparatus. N-acetyllactosaminide beta-1,3-N-acetylglucosaminyltransferase, Golgi apparatus, encoded by B3gnt2 or B3gnt4 or B4gat1 or B3gnt7 or B3gntl1 or B3gnt3 or B3gnt8 or B3gnt9.
- udpgalactose + keratan sulfate i biosynthesis, precursor 2 → H+ + udp c9h11n2o12p2 + keratan sulfate i biosynthesis, precursor 3 in the Golgi apparatus. beta-N-acetylglucosaminylglycopeptide beta-1,4-galactosyltransferase, Golgi, encoded by B4galt5 or B4galt1 or B4galt3 or B4galt2 or B4galt4.
- udp-n-acetyl-d-glucosamine + keratan sulfate i biosynthesis, precursor 3 → H+ + udp c9h11n2o12p2 + keratan sulfate i biosynthesis, precursor 4 in the Golgi apparatus. N-acetyllactosaminide beta-1,3-N-acetylglucosaminyltransferase, Golgi apparatus, encoded by B3gnt2 or B3gnt4 or B4gat1 or B3gnt7 or B3gntl1 or B3gnt3 or B3gnt8 or B3gnt9.
- keratan sulfate i biosynthesis, precursor 4 + 3'-phosphoadenosine 5'-phosphosulfate; (2r,3s,4r,5r)-5-(6-amino-9h-purin-9-yl)-4-hydroxy-2-({[(sulfonatooxy)phosphinato]oxy}methyl)oxolan-3-yl phosphate → H+ + keratan sulfate i biosynthesis, precursor 5 + adenosine 3',5'-bismonophosphate in the Golgi apparatus. galactose/N-acetylglucosamine 6-O-sulfotransferase, Golgi apparatus, encoded by Chst2 or Chst4 or Chst6.
- udpgalactose + keratan sulfate i biosynthesis, precursor 5 → H+ + udp c9h11n2o12p2 + keratan sulfate i biosynthesis, precursor 6 in the Golgi apparatus. beta-N-acetylglucosaminylglycopeptide beta-1,4-galactosyltransferase, Golgi, encoded by B4galt5 or B4galt1 or B4galt3 or B4galt2 or B4galt4.
- udp-n-acetyl-d-glucosamine + keratan sulfate i biosynthesis, precursor 6 → H+ + udp c9h11n2o12p2 + keratan sulfate i biosynthesis, precursor 7 in the Golgi apparatus. N-acetyllactosaminide beta-1,3-N-acetylglucosaminyltransferase, Golgi apparatus, encoded by B3gnt2 or B3gnt4 or B4gat1 or B3gnt7 or B3gntl1 or B3gnt3 or B3gnt8 or B3gnt9.
- keratan sulfate i biosynthesis, precursor 7 + 3'-phosphoadenosine 5'-phosphosulfate; (2r,3s,4r,5r)-5-(6-amino-9h-purin-9-yl)-4-hydroxy-2-({[(sulfonatooxy)phosphinato]oxy}methyl)oxolan-3-yl phosphate → H+ + keratan sulfate i biosynthesis, precursor 8 + adenosine 3',5'-bismonophosphate in the Golgi apparatus. galactose/N-acetylglucosamine 6-O-sulfotransferase, Golgi apparatus, encoded by Chst2 or Chst4 or Chst6.
- udpgalactose + keratan sulfate i biosynthesis, precursor 8 → H+ + udp c9h11n2o12p2 + keratan sulfate i biosynthesis, precursor 9 in the Golgi apparatus. beta-N-acetylglucosaminylglycopeptide beta-1,4-galactosyltransferase, Golgi, encoded by B4galt5 or B4galt1 or B4galt3 or B4galt2 or B4galt4.
- udp-n-acetyl-d-glucosamine + keratan sulfate i biosynthesis, precursor 9 → H+ + udp c9h11n2o12p2 + keratan sulfate i biosynthesis, precursor 10 in the Golgi apparatus. N-acetyllactosaminide beta-1,3-N-acetylglucosaminyltransferase, Golgi apparatus, encoded by B3gnt2 or B3gnt4 or B4gat1 or B3gnt7 or B3gntl1 or B3gnt3 or B3gnt8 or B3gnt9.
- keratan sulfate i biosynthesis, precursor 10 + 3'-phosphoadenosine 5'-phosphosulfate; (2r,3s,4r,5r)-5-(6-amino-9h-purin-9-yl)-4-hydroxy-2-({[(sulfonatooxy)phosphinato]oxy}methyl)oxolan-3-yl phosphate → H+ + keratan sulfate i biosynthesis, precursor 11 + adenosine 3',5'-bismonophosphate in the Golgi apparatus. galactose/N-acetylglucosamine 6-O-sulfotransferase, Golgi apparatus, encoded by Chst2 or Chst4 or Chst6.
- udpgalactose + keratan sulfate i biosynthesis, precursor 11 → H+ + udp c9h11n2o12p2 + keratan sulfate i biosynthesis, precursor 12 in the Golgi apparatus. beta-N-acetylglucosaminylglycopeptide beta-1,4-galactosyltransferase, Golgi, encoded by B4galt5 or B4galt1 or B4galt3 or B4galt2 or B4galt4.
- udp-n-acetyl-d-glucosamine + keratan sulfate i biosynthesis, precursor 12 → H+ + udp c9h11n2o12p2 + keratan sulfate i biosynthesis, precursor 13 in the Golgi apparatus. N-acetyllactosaminide beta-1,3-N-acetylglucosaminyltransferase, Golgi apparatus, encoded by B3gnt2 or B3gnt4 or B4gat1 or B3gnt7 or B3gntl1 or B3gnt3 or B3gnt8 or B3gnt9.
- keratan sulfate i biosynthesis, precursor 13 + 3'-phosphoadenosine 5'-phosphosulfate; (2r,3s,4r,5r)-5-(6-amino-9h-purin-9-yl)-4-hydroxy-2-({[(sulfonatooxy)phosphinato]oxy}methyl)oxolan-3-yl phosphate → H+ + keratan sulfate i biosynthesis, precursor 14 + adenosine 3',5'-bismonophosphate in the Golgi apparatus. galactose/N-acetylglucosamine 6-O-sulfotransferase, Golgi apparatus, encoded by Chst2 or Chst4 or Chst6.
- udpgalactose + keratan sulfate i biosynthesis, precursor 14 → H+ + udp c9h11n2o12p2 + keratan sulfate i biosynthesis, precursor 15 in the Golgi apparatus. beta-N-acetylglucosaminylglycopeptide beta-1,4-galactosyltransferase, Golgi, encoded by B4galt5 or B4galt1 or B4galt3 or B4galt2 or B4galt4.
- udp-n-acetyl-d-glucosamine + keratan sulfate i biosynthesis, precursor 15 → H+ + udp c9h11n2o12p2 + keratan sulfate i biosynthesis, precursor 16 in the Golgi apparatus. N-acetyllactosaminide beta-1,3-N-acetylglucosaminyltransferase, Golgi apparatus, encoded by B3gnt2 or B3gnt4 or B4gat1 or B3gnt7 or B3gntl1 or B3gnt3 or B3gnt8 or B3gnt9.
- keratan sulfate i biosynthesis, precursor 16 + 3'-phosphoadenosine 5'-phosphosulfate; (2r,3s,4r,5r)-5-(6-amino-9h-purin-9-yl)-4-hydroxy-2-({[(sulfonatooxy)phosphinato]oxy}methyl)oxolan-3-yl phosphate → H+ + keratan sulfate i biosynthesis, precursor 17 + adenosine 3',5'-bismonophosphate in the Golgi apparatus. galactose/N-acetylglucosamine 6-O-sulfotransferase, Golgi apparatus, encoded by Chst2 or Chst4 or Chst6.
- udpgalactose + keratan sulfate i biosynthesis, precursor 17 → H+ + udp c9h11n2o12p2 + keratan sulfate i biosynthesis, precursor 18 in the Golgi apparatus. beta-N-acetylglucosaminylglycopeptide beta-1,4-galactosyltransferase, Golgi, encoded by B4galt5 or B4galt1 or B4galt3 or B4galt2 or B4galt4.
- udp-n-acetyl-d-glucosamine + keratan sulfate i biosynthesis, precursor 18 → H+ + udp c9h11n2o12p2 + keratan sulfate i biosynthesis, precursor 19 in the Golgi apparatus. N-acetyllactosaminide beta-1,3-N-acetylglucosaminyltransferase, Golgi apparatus, encoded by B3gnt2 or B3gnt4 or B4gat1 or B3gnt7 or B3gntl1 or B3gnt3 or B3gnt8 or B3gnt9.
- keratan sulfate i biosynthesis, precursor 19 + 3'-phosphoadenosine 5'-phosphosulfate; (2r,3s,4r,5r)-5-(6-amino-9h-purin-9-yl)-4-hydroxy-2-({[(sulfonatooxy)phosphinato]oxy}methyl)oxolan-3-yl phosphate → H+ + keratan sulfate i biosynthesis, precursor 20 + adenosine 3',5'-bismonophosphate in the Golgi apparatus. galactose/N-acetylglucosamine 6-O-sulfotransferase, Golgi apparatus, encoded by Chst2 or Chst4 or Chst6.
- udpgalactose + keratan sulfate i biosynthesis, precursor 20 → H+ + udp c9h11n2o12p2 + keratan sulfate i biosynthesis, precursor 21 in the Golgi apparatus. beta-N-acetylglucosaminylglycopeptide beta-1,4-galactosyltransferase, Golgi, encoded by B4galt5 or B4galt1 or B4galt3 or B4galt2 or B4galt4.
- udp-n-acetyl-d-glucosamine + keratan sulfate i biosynthesis, precursor 21 → H+ + udp c9h11n2o12p2 + keratan sulfate i biosynthesis, precursor 22 in the Golgi apparatus. N-acetyllactosaminide beta-1,3-N-acetylglucosaminyltransferase, Golgi apparatus, encoded by B3gnt2 or B3gnt4 or B4gat1 or B3gnt7 or B3gntl1 or B3gnt3 or B3gnt8 or B3gnt9.
- keratan sulfate i biosynthesis, precursor 22 + 3'-phosphoadenosine 5'-phosphosulfate; (2r,3s,4r,5r)-5-(6-amino-9h-purin-9-yl)-4-hydroxy-2-({[(sulfonatooxy)phosphinato]oxy}methyl)oxolan-3-yl phosphate → H+ + keratan sulfate i biosynthesis, precursor 23 + adenosine 3',5'-bismonophosphate in the Golgi apparatus. galactose/N-acetylglucosamine 6-O-sulfotransferase, Golgi apparatus, encoded by Chst2 or Chst4 or Chst6.
- udpgalactose + keratan sulfate i biosynthesis, precursor 23 → H+ + udp c9h11n2o12p2 + keratan sulfate i biosynthesis, precursor 24 in the Golgi apparatus. beta-N-acetylglucosaminylglycopeptide beta-1,4-galactosyltransferase, Golgi, encoded by B4galt5 or B4galt1 or B4galt3 or B4galt2 or B4galt4.
- udp-n-acetyl-d-glucosamine + keratan sulfate i biosynthesis, precursor 24 → H+ + udp c9h11n2o12p2 + keratan sulfate i biosynthesis, precursor 25 in the Golgi apparatus. N-acetyllactosaminide beta-1,3-N-acetylglucosaminyltransferase, Golgi apparatus, encoded by B3gnt2 or B3gnt4 or B4gat1 or B3gnt7 or B3gntl1 or B3gnt3 or B3gnt8 or B3gnt9.
- keratan sulfate i biosynthesis, precursor 25 + 3'-phosphoadenosine 5'-phosphosulfate; (2r,3s,4r,5r)-5-(6-amino-9h-purin-9-yl)-4-hydroxy-2-({[(sulfonatooxy)phosphinato]oxy}methyl)oxolan-3-yl phosphate → H+ + keratan sulfate i biosynthesis, precursor 26 + adenosine 3',5'-bismonophosphate in the Golgi apparatus. galactose/N-acetylglucosamine 6-O-sulfotransferase, Golgi apparatus, encoded by Chst2 or Chst4 or Chst6.
- udpgalactose + keratan sulfate i biosynthesis, precursor 26 → H+ + udp c9h11n2o12p2 + keratan sulfate i biosynthesis, precursor 27 in the Golgi apparatus. beta-N-acetylglucosaminylglycopeptide beta-1,4-galactosyltransferase, Golgi, encoded by B4galt5 or B4galt1 or B4galt3 or B4galt2 or B4galt4.
- udp-n-acetyl-d-glucosamine + keratan sulfate i biosynthesis, precursor 27 → H+ + udp c9h11n2o12p2 + keratan sulfate i biosynthesis, precursor 28 in the Golgi apparatus. N-acetyllactosaminide beta-1,3-N-acetylglucosaminyltransferase, Golgi apparatus, encoded by B3gnt2 or B3gnt4 or B4gat1 or B3gnt7 or B3gntl1 or B3gnt3 or B3gnt8 or B3gnt9.
- keratan sulfate i biosynthesis, precursor 28 + 3'-phosphoadenosine 5'-phosphosulfate; (2r,3s,4r,5r)-5-(6-amino-9h-purin-9-yl)-4-hydroxy-2-({[(sulfonatooxy)phosphinato]oxy}methyl)oxolan-3-yl phosphate → H+ + keratan sulfate i biosynthesis, precursor 29 + adenosine 3',5'-bismonophosphate in the Golgi apparatus. galactose/N-acetylglucosamine 6-O-sulfotransferase, Golgi apparatus, encoded by Chst2 or Chst4 or Chst6.
- udpgalactose + keratan sulfate i biosynthesis, precursor 29 → H+ + udp c9h11n2o12p2 + keratan sulfate i biosynthesis, precursor 30 in the Golgi apparatus. beta-N-acetylglucosaminylglycopeptide beta-1,4-galactosyltransferase, Golgi, encoded by B4galt5 or B4galt1 or B4galt3 or B4galt2 or B4galt4.
- udp-n-acetyl-d-glucosamine + keratan sulfate i biosynthesis, precursor 30 → H+ + udp c9h11n2o12p2 + keratan sulfate i biosynthesis, precursor 31 in the Golgi apparatus. N-acetyllactosaminide beta-1,3-N-acetylglucosaminyltransferase, Golgi apparatus, encoded by B3gnt2 or B3gnt4 or B4gat1 or B3gnt7 or B3gntl1 or B3gnt3 or B3gnt8 or B3gnt9.
- keratan sulfate i biosynthesis, precursor 31 + 3'-phosphoadenosine 5'-phosphosulfate; (2r,3s,4r,5r)-5-(6-amino-9h-purin-9-yl)-4-hydroxy-2-({[(sulfonatooxy)phosphinato]oxy}methyl)oxolan-3-yl phosphate → H+ + keratan sulfate i biosynthesis, precursor 32 + adenosine 3',5'-bismonophosphate in the Golgi apparatus. galactose/N-acetylglucosamine 6-O-sulfotransferase, Golgi apparatus, encoded by Chst2 or Chst4 or Chst6.
- udpgalactose + keratan sulfate i biosynthesis, precursor 32 → H+ + udp c9h11n2o12p2 + keratan sulfate i biosynthesis, precursor 33 in the Golgi apparatus. beta-N-acetylglucosaminylglycopeptide beta-1,4-galactosyltransferase, Golgi, encoded by B4galt5 or B4galt1 or B4galt3 or B4galt2 or B4galt4.
- udp-n-acetyl-d-glucosamine + keratan sulfate i biosynthesis, precursor 33 → H+ + udp c9h11n2o12p2 + keratan sulfate i biosynthesis, precursor 34 in the Golgi apparatus. N-acetyllactosaminide beta-1,3-N-acetylglucosaminyltransferase, Golgi apparatus, encoded by B3gnt2 or B3gnt4 or B4gat1 or B3gnt7 or B3gntl1 or B3gnt3 or B3gnt8 or B3gnt9.
- keratan sulfate i biosynthesis, precursor 34 + 3'-phosphoadenosine 5'-phosphosulfate; (2r,3s,4r,5r)-5-(6-amino-9h-purin-9-yl)-4-hydroxy-2-({[(sulfonatooxy)phosphinato]oxy}methyl)oxolan-3-yl phosphate → H+ + keratan sulfate i biosynthesis, precursor 35 + adenosine 3',5'-bismonophosphate in the Golgi apparatus. galactose/N-acetylglucosamine 6-O-sulfotransferase, Golgi apparatus, encoded by Chst2 or Chst4 or Chst6.
- udpgalactose + keratan sulfate i biosynthesis, precursor 35 → H+ + udp c9h11n2o12p2 + keratan sulfate i biosynthesis, precursor 36 in the Golgi apparatus. beta-N-acetylglucosaminylglycopeptide beta-1,4-galactosyltransferase, Golgi, encoded by B4galt5 or B4galt1 or B4galt3 or B4galt2 or B4galt4.
- keratan sulfate i biosynthesis, precursor 36 + 3'-phosphoadenosine 5'-phosphosulfate; (2r,3s,4r,5r)-5-(6-amino-9h-purin-9-yl)-4-hydroxy-2-({[(sulfonatooxy)phosphinato]oxy}methyl)oxolan-3-yl phosphate → H+ + adenosine 3',5'-bismonophosphate + keratan sulfate i in the Golgi apparatus. galactose/N-acetylglucosamine 6-O-sulfotransferase, Golgi apparatus, encoded by Chst1 or Chst3.

Genes: B3gnt2, B3gnt4, B4gat1, B3gnt7, B3gntl1, B3gnt3, B3gnt8, B3gnt9, B4galt5, B4galt1, B4galt3, B4galt2, B4galt4, St3gal4, LOC100754088, St3gal2, LOC113830741, St3gal3, Chst2, Chst4, Chst6, Chst1, Chst3